PlantCoreMetabolism v1.3.0 (cropsinsilico/ODE_FBA_Photosynthesis2021): glycolysisI
Organism: an organism or community that the file does not name
20 reactions and 62 genes.

1. 3PGAREARR-RXN:Phosphoglycerate mutase, EC 5.4.2.1
   3-Phosphoglycerate <=> 2-PG  (plastid)

2. 2PGADEHYDRAT-RXN:Phosphopyruvate hydratase, EC 4.2.1.11
   2-PG <=> PHOSPHO-ENOL-PYRUVATE + H2O  (plastid)
   Genes: Glyma.06G208200

3. PEPDEPHOS-RXN:Pyruvate kinase, EC 2.7.1.40
   0.9 H+ + 0.8 ADP + 0.2 aADP + PHOSPHO-ENOL-PYRUVATE => 0.9 ATP + Pyruvate + 0.1 aATP  (plastid)
   Genes: Glyma.20G136200 or Glyma.20G211200 or Glyma.08G226500 or Glyma.11G041900 or Glyma.10G141600 or Glyma.12G072800 or Glyma.02G071100 or Glyma.10G178900 or Glyma.10G227800 or Glyma.01G200200 or Glyma.10G255100 or Glyma.02G165300

4. PHOSGLYPHOS-RXN:Phosphoglycerate kinase, EC 2.7.2.3
   0.9 ATP + 0.1 H+ + 0.1 aATP + 3-Phosphoglycerate <=> 1,3-Bisphospho-D-glycerate + 0.8 ADP + 0.2 aADP  (plastid)

5. GAPOXNPHOSPHN-RXN:Glyceraldehyde 3-phosphate dehydrogenase (phosphorylating), EC 1.2.1.12
   Pi + NAD + Glyceraldehyde3-phosphate <=> H+ + 1,3-Bisphospho-D-glycerate + NADH  (plastid)
   Genes: Glyma.04G015900 or Glyma.03G092700 or Glyma.16G150200 or Glyma.09G099700

6. 6PFRUCTPHOS-RXN:NIL, EC 2.7.1.11
   0.9 ATP + 0.1 aATP + FRUCTOSE-6P => 0.9 H+ + 0.8 ADP + FRUCTOSE-16-DIPHOSPHATE + 0.2 aADP  (plastid)
   Genes: Glyma.11G108900 or Glyma.08G280700 or Glyma.10G194300 or Glyma.01G024800 or Glyma.20G195700 or Glyma.02G040300 or Glyma.12G016500

7. F16ALDOLASE-RXN:Fructose-bisphosphate aldolase, EC 4.1.2.13
   FRUCTOSE-16-DIPHOSPHATE <=> DIHYDROXY-ACETONE-PHOSPHATE + Glyceraldehyde3-phosphate  (plastid)
   Genes: Glyma.11G111100 or Glyma.04G008300 or Glyma.12G153000 or Glyma.12G037400

8. TRIOSEPISOMERIZATION-RXN:Triosephosphate isomerase, EC 5.3.1.1
   Glyceraldehyde3-phosphate <=> DIHYDROXY-ACETONE-PHOSPHATE  (plastid)
   Genes: Glyma.13G146200 or Glyma.03G185800 or Glyma.10G059500 or Glyma.19G186000

9. F16BDEPHOS-RXN:Fructose-bisphosphatase, EC 3.1.3.11
   H2O + FRUCTOSE-16-DIPHOSPHATE => Pi + FRUCTOSE-6P  (plastid)
   Genes: Glyma.07G182300 or Glyma.07G142700 or Glyma.18G193600 or Glyma.08G067500

10. PGLUCISOM-RXN:Glucose-6-phosphate isomerase, EC 5.3.1.9
   GLC-6-P <=> FRUCTOSE-6P  (plastid)
   Genes: Glyma.06G093100 or Glyma.04G092400 or Glyma.06G032500 or Glyma.04G092400 or Glyma.06G093100

11. 3PGAREARR-RXN:Phosphoglycerate mutase, EC 5.4.2.1
   3-Phosphoglycerate <=> 2-PG  (cytoplasm)
   Genes: Glyma.18G279400

12. 2PGADEHYDRAT-RXN:Phosphopyruvate hydratase, EC 4.2.1.11
   2-PG <=> PHOSPHO-ENOL-PYRUVATE + H2O  (cytoplasm)
   Genes: Glyma.04G157000 or Glyma.15G207600 or Glyma.19G068500 or Glyma.04G173400

13. PEPDEPHOS-RXN:Pyruvate kinase, EC 2.7.1.40
   0.5 aADP + PHOSPHO-ENOL-PYRUVATE + 0.5 ADP + 0.85 H+ => Pyruvate + 0.35 aATP + 0.65 ATP  (cytoplasm)
   Genes: Glyma.16G152300 or Glyma.08G226500 or Glyma.11G041900 or Glyma.10G141600 or Glyma.12G072800 or Glyma.02G071100 or Glyma.05G098000 or Glyma.13G061000

14. 6PFRUCTPHOS-RXN:NIL, EC 2.7.1.11
   0.35 aATP + 0.65 ATP + FRUCTOSE-6P => 0.5 aADP + FRUCTOSE-16-DIPHOSPHATE + 0.5 ADP + 0.85 H+  (cytoplasm)
   Genes: Glyma.08G031700 or Glyma.04G030600 or Glyma.09G161200 or Glyma.08G199800 or Glyma.14G073100 or Glyma.02G040300 or Glyma.07G014300

15. F16ALDOLASE-RXN:Fructose-bisphosphate aldolase, EC 4.1.2.13
   FRUCTOSE-16-DIPHOSPHATE <=> DIHYDROXY-ACETONE-PHOSPHATE + Glyceraldehyde3-phosphate  (cytoplasm)
   Genes: Glyma.07G103000

16. TRIOSEPISOMERIZATION-RXN:Triosephosphate isomerase, EC 5.3.1.1
   Glyceraldehyde3-phosphate <=> DIHYDROXY-ACETONE-PHOSPHATE  (cytoplasm)

17. GAPOXNPHOSPHN-RXN:Glyceraldehyde 3-phosphate dehydrogenase (phosphorylating), EC 1.2.1.12
   0.7 Pi + Glyceraldehyde3-phosphate + NAD + 0.3 aPi <=> NADH + 1,3-Bisphospho-D-glycerate + 1.3 H+  (cytoplasm)
   Genes: Glyma.16G150200

18. PHOSGLYPHOS-RXN:Phosphoglycerate kinase, EC 2.7.2.3
   0.35 aATP + 0.15 H+ + 0.65 ATP + 3-Phosphoglycerate <=> 0.5 aADP + 0.5 ADP + 1,3-Bisphospho-D-glycerate  (cytoplasm)
   Genes: Glyma.13G045400 or Glyma.19G049700

19. F16BDEPHOS-RXN:Fructose-bisphosphatase, EC 3.1.3.11
   H2O + FRUCTOSE-16-DIPHOSPHATE + 0.3 H+ => 0.7 Pi + 0.3 aPi + FRUCTOSE-6P  (cytoplasm)
   Genes: Glyma.15G050100 or Glyma.08G182300 or Glyma.20G166400 or Glyma.10G225400

20. PGLUCISOM-RXN:Glucose-6-phosphate isomerase, EC 5.3.1.9
   GLC-6-P <=> FRUCTOSE-6P  (cytoplasm)
   Genes: Glyma.19G017200 or Glyma.06G093100 or Glyma.14G180500 or Glyma.06G032500 or Glyma.14G180500 or Glyma.06G093100